Path2Models BMID000000141695: Streptomycin biosynthesis
Organism: Rickettsia rickettsii str. Hino
2 reactions and 2 genes.
The model assigns no subsystems; reactions are grouped by the KEGG pathway of their KEGG reaction, so a group may be only a fragment of its pathway. Arrows are two-way because the pipeline did not curate directions.

reaction | equation | compartment | EC | gene rule | PMID
1D-myo-Inositol 3-phosphate phosphohydrolase | H2O + 1D-myo-inositol 3-phosphate(2-) ⇌ myo-inositol + phosphate | intracellular | 3.1.3.25 | RPJ_01815 | -
dTDP-6-deoxy-L-talose:NADP+ 4-oxidoreductase | H(+) + dTDP-4-dehydro-6-deoxy-L-mannose(2-) + NADPH ⇌ NADP(+) + dTDP-6-deoxy-beta-L-mannose | intracellular | 1.1.1.133, 1.1.1.134 | RPJ_02560 | -